indole-3-acetate biosynthesis II in an organism or community that the file does not name
Subsystem of MAG1 (Sahak212/metabolic_models), a genome-scale metabolic model of an organism or community that the file does not name. It holds 3 reactions and 5 genes.

reaction | equation | compartment | EC | gene rule | PMID
L-Tryptophan:2-oxoglutarate aminotransferase | 2-Oxoglutarate + L-Tryptophan ⇌ L-Glutamate + Indolepyruvate | cytosol | 2.6.1.1, 2.6.1.57, 2.6.1.27 | gnl_Prokka_MAG1_2_858536_857388 or gnl_Prokka_MAG1_2_1263379_1262255 or gnl_Prokka_MAG1_2_1451300_1450218 or gnl_Prokka_MAG1_2_898472_899629 | -
5-Hydroxy-L-tryptophan:2-oxoglutarate aminotransferase | 2-Oxoglutarate + 5-Hydroxy-L-tryptophan ⇌ L-Glutamate + 5-Hydroxyindolepyruvate | cytosol | 2.6.1.1, 2.6.1.57, 2.6.1.27 | gnl_Prokka_MAG1_2_858536_857388 or gnl_Prokka_MAG1_2_1263379_1262255 or gnl_Prokka_MAG1_2_1451300_1450218 or gnl_Prokka_MAG1_2_898472_899629 | -
L-Tryptophan decarboxy-lyase | H+ + L-Tryptophan → CO2 + Tryptamine | cytosol | 4.1.1.28, 4.1.1.105 | gnl_Prokka_MAG1_2_1614617_1613535 | -

Genes: gnl_Prokka_MAG1_2_858536_857388, gnl_Prokka_MAG1_2_1263379_1262255, gnl_Prokka_MAG1_2_1451300_1450218, gnl_Prokka_MAG1_2_898472_899629, gnl_Prokka_MAG1_2_1614617_1613535